Pathway: Lipopolysaccharide biosynthesis - Vibrio vulnificus CMCP6
KEGG pathway vvu00540
Organism: Vibrio vulnificus CMCP6 (Prokaryotes > Bacteria > other Gammaproteobacteria > Vibrio)
Genes are placed on KEGG's reference pathway by orthology. The organism may not use every step.
Class: Metabolism > Glycan biosynthesis and metabolism

[KDO2-lipid A biosynthesis, Raetz pathway, LpxL-LpxM type (module M00060, complete in this genome)]
Step 1: UDP-N-acetyl-alpha-D-glucosamine => UDP-3-O-(3-hydroxytetradecanoyl)-N-acetylglucosamine. (3R)-3-Hydroxytetradecanoyl-[acyl-carrier protein] + UDP-N-acetyl-alpha-D-glucosamine <=> Acyl-carrier protein + UDP-3-O-(3-hydroxytetradecanoyl)-N-acetylglucosamine (R04567, EC 2.3.1.129). Catalysed by UDP-N-acetylglucosamine acyltransferase: lpxA (VV1_1872).
Step 2: UDP-3-O-(3-hydroxytetradecanoyl)-N-acetylglucosamine => UDP-3-O-(3-hydroxytetradecanoyl)-D-glucosamine. UDP-3-O-(3-hydroxytetradecanoyl)-N-acetylglucosamine + H2O <=> UDP-3-O-(3-hydroxytetradecanoyl)-D-glucosamine + Acetate (R04587, EC 3.5.1.108). Catalysed by UDP-3-O-[3-hydroxymyristoyl] N-acetylglucosamine deacetylase: lpxC (VV1_0571).
Step 3: UDP-3-O-(3-hydroxytetradecanoyl)-D-glucosamine => UDP-2,3-bis(3-hydroxytetradecanoyl)glucosamine. UDP-3-O-(3-hydroxytetradecanoyl)-D-glucosamine + (3R)-3-Hydroxytetradecanoyl-[acyl-carrier protein] <=> UDP-2,3-bis(3-hydroxytetradecanoyl)glucosamine + Acyl-carrier protein (R04550, EC 2.3.1.191). Catalysed by UDP-3-O-[3-hydroxymyristoyl] glucosamine N-acyltransferase: lpxD (VV1_1870).
Step 4: UDP-2,3-bis(3-hydroxytetradecanoyl)glucosamine => Lipid X. UDP-2,3-bis(3-hydroxytetradecanoyl)glucosamine + H2O <=> UMP + Lipid X (R04549, EC 3.6.1.54). Catalysed by UDP-2,3-diacylglucosamine hydrolase: lpxH (VV1_2910).
Step 5: UDP-2,3-bis(3-hydroxytetradecanoyl)glucosamine + Lipid X => Lipid A disaccharide. UDP-2,3-bis(3-hydroxytetradecanoyl)glucosamine + Lipid X <=> UDP + Lipid A disaccharide (R04606, EC 2.4.1.182). Catalysed by lipid-A-disaccharide synthase: lpxB (VV1_1873).
Step 6: Lipid A disaccharide => 2,3,2'3'-Tetrakis(3-hydroxytetradecanoyl)-D-glucosaminyl-1,6-beta-D-glucosamine 1,4'-bisphosphate. ATP + Lipid A disaccharide <=> ADP + 2,3,2'3'-Tetrakis(3-hydroxytetradecanoyl)-D-glucosaminyl-1,6-beta-D-glucosamine 1,4'-bisphosphate (R04657, EC 2.7.1.130). Catalysed by tetraacyldisaccharide 4'-kinase: lpxK (VV1_2086).
Step 7: 2,3,2'3'-Tetrakis(3-hydroxytetradecanoyl)-D-glucosaminyl-1,6-beta-D-glucosamine 1,4'-bisphosphate => 3-Deoxy-D-manno-octulosonyl-lipid IV(A). 2,3,2'3'-Tetrakis(3-hydroxytetradecanoyl)-D-glucosaminyl-1,6-beta-D-glucosamine 1,4'-bisphosphate + CMP-3-deoxy-D-manno-octulosonate <=> 3-Deoxy-D-manno-octulosonyl-lipid IV(A) + CMP (R04658, EC 2.4.99.12). Catalysed by 3-deoxy-D-manno-octulosonic-acid transferase: VV1_0799.
Step 8: 3-Deoxy-D-manno-octulosonyl-lipid IV(A) => KDO2-lipid IVA. 3-Deoxy-D-manno-octulosonyl-lipid IV(A) + CMP-3-deoxy-D-manno-octulosonate <=> KDO2-lipid IVA + CMP (R05074, EC 2.4.99.13). Catalysed by 3-deoxy-D-manno-octulosonic-acid transferase: VV1_0799.
Step 9: KDO2-lipid IVA => Lauroyl-KDO2-lipid IV(A). Dodecanoyl-[acyl-carrier protein] + KDO2-lipid IVA <=> Lauroyl-KDO2-lipid IV(A) + Acyl-carrier protein (R05146, EC 2.3.1.241). Catalysed by Kdo2-lipid IVA lauroyltransferase/acyltransferase: VV1_0830.
Step 10: Lauroyl-KDO2-lipid IV(A) => KDO2-lipid A. Tetradecanoyl-[acp] + Lauroyl-KDO2-lipid IV(A) <=> KDO2-lipid A + Acyl-carrier protein (R05075, EC 2.3.1.243). Catalysed by lauroyl-Kdo2-lipid IVA myristoyltransferase: msbB (VV1_0797).

[Further reactions]
  1-Dephospho-KDO2-lipid A => 1-PEtN-KDO2-lipid A. Phosphatidylethanolamine + 1-Dephospho-KDO2-lipid A <=> Diacylglycerol + 1-PEtN-KDO2-lipid A (R12202, EC 2.7.8.43). Catalysed by lipid A ethanolaminephosphotransferase: VV2_1411, VV2_0889.
  4'-Dephosphorylated 1-PEtN-KDO-lipid A => H. pylori KDO-lipid A. 4'-Dephosphorylated 1-PEtN-KDO-lipid A + H2O <=> H. pylori KDO-lipid A + (R)-3-(Tetradecanoyloxy)hexadecanoic acid (R12204, EC 3.1.1.-). Catalysed by lipid A 3-O-deacylase: VV1_2097.
  3-Deoxy-D-manno-octulosonyl-lipid IV(A) => 4-O-Phospho-alpha-Kdo-(2->6)-lipid IVA. 3-Deoxy-D-manno-octulosonyl-lipid IV(A) + ATP <=> 4-O-Phospho-alpha-Kdo-(2->6)-lipid IVA + ADP (R09767, EC 2.7.1.166). Catalysed by 3-deoxy-D-manno-octulosonic acid kinase: VV1_0814.
  (9Z)-Hexadec-9-enoyl-KDO2-lipid IV(A) => Palmitoleoyl-myristoyl-KDO2-lipid A. Tetradecanoyl-[acp] + (9Z)-Hexadec-9-enoyl-KDO2-lipid IV(A) <=> Palmitoleoyl-myristoyl-KDO2-lipid A + Acyl-carrier protein (R12197, EC 2.3.1.243). Catalysed by lauroyl-Kdo2-lipid IVA myristoyltransferase: msbB.
  KDO2-lipid A => KDO2-lipid A 1-(2-aminoethyl diphosphate). Phosphatidylethanolamine + KDO2-lipid A <=> Diacylglycerol + KDO2-lipid A 1-(2-aminoethyl diphosphate) (R11555, EC 2.7.8.43). Catalysed by lipid A ethanolaminephosphotransferase: VV2_1411, VV2_0889.
  KDO2-lipid A 1-(2-aminoethyl diphosphate) => KDO2-lipid A 1,4'-bis(2-aminoethyl diphosphate). Phosphatidylethanolamine + KDO2-lipid A 1-(2-aminoethyl diphosphate) <=> Diacylglycerol + KDO2-lipid A 1,4'-bis(2-aminoethyl diphosphate) (R11557, EC 2.7.8.43). Catalysed by lipid A ethanolaminephosphotransferase: VV2_1411, VV2_0889.
  KDO2-lipid A => 3'-O-Deacylated KDO2-lipid A. KDO2-lipid A + H2O <=> 3'-O-Deacylated KDO2-lipid A + (R)-3-(Tetradecanoyloxy)tetradecanoic acid (R12196, EC 3.1.1.-). Catalysed by lipid A 3-O-deacylase: VV1_2097.
  D-Arabinose 5-phosphate => 3-Deoxy-D-manno-octulosonate 8-phosphate. 3-Deoxy-D-manno-octulosonate 8-phosphate + Orthophosphate <=> Phosphoenolpyruvate + D-Arabinose 5-phosphate + H2O (R03254, EC 2.5.1.55). Catalysed by 2-dehydro-3-deoxyphosphooctonate aldolase (KDO 8-P synthase): kdsA (VV1_0249).
  3-Deoxy-D-manno-octulosonate 8-phosphate => 3-Deoxy-D-manno-octulosonate. 3-Deoxy-D-manno-octulosonate 8-phosphate + H2O <=> 3-Deoxy-D-manno-octulosonate + Orthophosphate (R03350, EC 3.1.3.45). Catalysed by 3-deoxy-D-manno-octulosonate 8-phosphate phosphatase (KDO 8-P phosphatase): VV1_0688.
  3-Deoxy-D-manno-octulosonate => CMP-3-deoxy-D-manno-octulosonate. CTP + 3-Deoxy-D-manno-octulosonate <=> Diphosphate + CMP-3-deoxy-D-manno-octulosonate (R03351, EC 2.7.7.38). Catalysed by 3-deoxy-manno-octulosonate cytidylyltransferase (CMP-KDO synthetase): kdsB (VV1_2088).
  Sedoheptulose 7-phosphate <=> D-glycero-beta-D-manno-Heptose 7-phosphate (R05645, EC 5.3.1.28). Catalysed by D-sedoheptulose 7-phosphate isomerase: gmhA (VV1_1897).
  D-glycero-beta-D-manno-Heptose 7-phosphate => D-glycero-beta-D-manno-Heptose 1,7-bisphosphate. ATP + D-glycero-beta-D-manno-Heptose 7-phosphate <=> ADP + D-glycero-beta-D-manno-Heptose 1,7-bisphosphate (R05646, EC 2.7.1.167). Catalysed by D-beta-D-heptose 7-phosphate kinase / D-beta-D-heptose 1-phosphate adenosyltransferase: VV1_0613.
  D-glycero-beta-D-manno-Heptose 1,7-bisphosphate => D-glycero-beta-D-manno-Heptose 1-phosphate. D-glycero-beta-D-manno-Heptose 1,7-bisphosphate + H2O <=> D-glycero-beta-D-manno-Heptose 1-phosphate + Orthophosphate (R05647, EC 3.1.3.82). Catalysed by D-glycero-D-manno-heptose 1,7-bisphosphate phosphatase: VV1_0291.
  D-glycero-beta-D-manno-Heptose 1-phosphate => ADP-D-glycero-beta-D-manno-heptose. ATP + D-glycero-beta-D-manno-Heptose 1-phosphate <=> Diphosphate + ADP-D-glycero-beta-D-manno-heptose (R05644, EC 2.7.7.70). Catalysed by D-beta-D-heptose 7-phosphate kinase / D-beta-D-heptose 1-phosphate adenosyltransferase: VV1_0613.
  ADP-D-glycero-beta-D-manno-heptose <=> ADP-L-glycero-beta-D-manno-heptose (R05176, EC 5.1.3.20). Catalysed by ADP-L-glycero-D-manno-heptose 6-epimerase: rfaD (VV1_0796).
  Sedoheptulose 7-phosphate <=> D-glycero-alpha-D-manno-Heptose 7-phosphate (R09769, EC 5.3.1.28). Catalysed by D-sedoheptulose 7-phosphate isomerase: gmhA.
  D-glycero-alpha-D-manno-Heptose 1,7-bisphosphate => D-glycero-alpha-D-manno-Heptose 1-phosphate. D-glycero-alpha-D-manno-Heptose 1,7-bisphosphate + H2O <=> D-glycero-alpha-D-manno-Heptose 1-phosphate + Orthophosphate (R09771, EC 3.1.3.83). Catalysed by D-glycero-D-manno-heptose 1,7-bisphosphate phosphatase: VV1_0291.
  Octadecanoyl-[acyl-carrier protein] + H. pylori KDO2-lipid IVA <=> Stearoyl-KDO2-lipid IVA + Acyl-carrier protein (R12193, EC 2.3.1.-). Catalysed by Kdo2-lipid IVA lauroyltransferase/acyltransferase: VV1_0830.
  D-Arabinose 5-phosphate <=> D-Ribulose 5-phosphate (R01530, EC 5.3.1.13). Catalysed by arabinose-5-phosphate isomerase: VV1_0687.
  3-Deoxy-D-manno-octulosonyl-lipid IV(A) + CMP-3-deoxy-D-manno-octulosonate <=> Di[3-deoxy-D-manno-octulosonyl]-lipid IV(A) + CMP (R06285, EC 2.4.99.13). Catalysed by 3-deoxy-D-manno-octulosonic-acid transferase: VV1_0799.

[Other genes on the map]
  rfaF (VV1_0798): lipopolysaccharide heptosyltransferase II [K02843; EC 2.4.99.24]

[Modules complete in this genome]
  KDO2-lipid A biosynthesis, Raetz pathway, LpxL-LpxM type (M00060)
